KBase model GCF_000210915.2: Glyoxylate and dicarboxylate metabolism
Organism: Halobacteriovorax marinus SJ
9 reactions and 10 genes.
The model file names no subsystems; reactions are grouped by the subsystem or pathway that their identifiers have in BiGG, VMH, KEGG or MetaCyc, so a group may be only a fragment of its pathway.

1. (3R)-3-Hydroxybutanoyl-CoA hydro-lyase (rxn02168_c0), EC 4.2.1.55
   (R)-3-Hydroxybutanoyl-CoA <-> H2O + Crotonyl-CoA  (cytosol)
   Genes: BMS_RS13200

2. hydrogen-peroxide:hydrogen-peroxide oxidoreductase (rxn00006_c0), EC 1.11.1.21, 1.11.1.6
   2 H2O2 -> 2 H2O + O2  (cytosol)
   Genes: BMS_RS04255 and BMS_RS11815 and BMS_RS13505

3. L-Glutamate:ferredoxin oxidoreductase (transaminating) (rxn12822_c0), EC 1.4.7.1
   2 L-Glutamate + 2 Oxidizedferredoxin <-> 2-Oxoglutarate + L-Glutamine + 2 H+ + 2 Reducedferredoxin  (cytosol)
   Genes: BMS_RS13325

4. 2-Phosphoglycolate phosphohydrolase (rxn00980_c0), EC 3.1.3.18
   H2O + 2-Phosphoglycolate -> Phosphate + Glycolate  (cytosol)
   Genes: BMS_RS10225 and BMS_RS11700

5. Glycolate:NADP+ oxidoreductase (rxn00324_c0), EC 1.1.1.26, 1.1.1.79
   NADP + Glycolate <-> NADPH + Glyoxalate + H+  (cytosol)
   Genes: BMS_RS08365

6. Glycolate:NAD+ oxidoreductase (rxn00512_c0), EC 1.1.1.26, 1.1.1.29, 1.1.99.14
   NAD + Glycolate <-> NADH + Glyoxalate + H+  (cytosol)
   Genes: BMS_RS08365

7. aldehyde dehydrogenase (glyoxylate, NAD) (rxn05734_c0)
   H2O + NAD + Glyoxalate <-> NADH + 2 H+ + Oxalate  (cytosol)
   Genes: BMS_RS00910 and BMS_RS06920

8. glycine synthase (rxn00908_c0), EC 1.4.4.2, 1.8.1.4, 2.1.2.10
   NADH + CO2 + NH3 + 5-10-Methylenetetrahydrofolate -> NAD + Glycine + Tetrahydrofolate  (cytosol)

9. glycolaldehyde:NAD+ oxidoreductase (rxn00979_c0), EC 1.2.1.21
   H2O + NAD + Glycolaldehyde -> NADH + 2 H+ + Glycolate  (cytosol)

Genes: BMS_RS13200, BMS_RS08365, BMS_RS00910, BMS_RS06920, BMS_RS04255, BMS_RS11815, BMS_RS13505, BMS_RS13325, BMS_RS10225, BMS_RS11700